Model Exported from COBRA Toolbox (emilpaulitz/PCM): THF biosynthesis
Organism: an organism or community that the file does not name
10 reactions and 6 genes.

reaction | equation | compartment | EC | gene rule | PMID
Folylpolyglutamate synthase, second glutamate | Adenosine 5-triphosphate + Glutamate + 2 H+, proton + 5,6,7,8-Tetrahydrofolate + 7.37833 prot_G01274 => Adenosine 5-diphosphate + Orthophosphate + THF-L-glutamate; Tetrahydropteroyldiglutamate; | chloroplast | 6.3.2.17 | ATAre_2_5G14730 | -
Folylpolyglutamate synthase, second glutamate (reversible) | Adenosine 5-diphosphate + Orthophosphate + THF-L-glutamate; Tetrahydropteroyldiglutamate; + 7.37833 prot_G01274 => Adenosine 5-triphosphate + Glutamate + 2 H+, proton + 5,6,7,8-Tetrahydrofolate | chloroplast | 6.3.2.17 | ATAre_2_5G14730 | -
Folylpolyglutamate synthase, third glutamate | Adenosine 5-triphosphate + Glutamate + THF-L-glutamate; Tetrahydropteroyldiglutamate; + 7.37833 prot_G01274 => Adenosine 5-diphosphate + Orthophosphate + Tetrahydropteroyltri-L-glutamate | chloroplast | 6.3.2.17 | ATAre_2_5G14730 | -
Folylpolyglutamate synthase, third glutamate (reversible) | Adenosine 5-diphosphate + Orthophosphate + Tetrahydropteroyltri-L-glutamate + 7.37833 prot_G01274 => Adenosine 5-triphosphate + Glutamate + THF-L-glutamate; Tetrahydropteroyldiglutamate; | chloroplast | 6.3.2.17 | ATAre_2_5G14730 | -
chorismate:L-glutamine aminotransferase; 2.6.1.85 | Glutamine + H+, proton + Chorismate + 10.8875 prot_G00567 => Glutamate + 4-Amino-4-deoxychorismate | chloroplast | 2.6.1.85 | ATAre_2_2G28020 | -
4-amino-4-deoxychorismate pyruvate-lyase; 4.1.3.38 | 4-Amino-4-deoxychorismate + 0.630835 prot_A0A1I9LMN9 + 0.561127 prot_G00599 + 0.242813 prot_G01219 => Pyruvate + H+, proton + 4-Aminobenzoate; p-ABA | chloroplast | 4.1.3.38 | ATAre_2_2G28700 and At3g55870 and ATAre_2_5G56100 | -
p-ABA transporter, precursor for THF production | 4-Aminobenzoate; p-ABA [chloroplast] => 4-Aminobenzoate; p-ABA [cytosol] + THF biosynthesis ex-/import constraint [chloroplast] | several | - | - | -
Tr_THF | 5,6,7,8-Tetrahydrofolate [cytosol] + THF biosynthesis ex-/import constraint [chloroplast] => 5,6,7,8-Tetrahydrofolate [chloroplast] | several | - | - | -
Tr_THF (reversible) | 5,6,7,8-Tetrahydrofolate [chloroplast] => 5,6,7,8-Tetrahydrofolate [cytosol] + THF biosynthesis ex-/import constraint [chloroplast] | several | - | - | -
4-amino-4-deoxychorismate pyruvate-lyase; 4.1.3.38 | 4-Amino-4-deoxychorismate + 0.561127 prot_G00599 + 0.242813 prot_G01219 + 0.532225 prot_G01371 => Pyruvate + H+, proton + 4-Aminobenzoate; p-ABA | chloroplast | 4.1.3.38 | ATAre_2_2G28700 and ATAre_2_5G14480 and ATAre_2_5G56100 | -

Genes: ATAre_2_5G14730, ATAre_2_2G28020, ATAre_2_2G28700, At3g55870, ATAre_2_5G56100, ATAre_2_5G14480